Cardiolipin Biosynthesis CL(8:0/i-18:0/i-18:0/20:0) (SMP0460166)

Organism: Homo sapiens
Category: Metabolite Pathway / Metabolic

Reactions among these elements
1. Dihydroxyacetone phosphate + NADH => Glycerol 3-phosphate + NAD; enzyme: Glycerol-3-phosphate dehydrogenase [NAD(+)], cytoplasmic (GPD1)
2. Octanoyl-CoA + Glycerol 3-phosphate => Coenzyme A + LysoPA(8:0/0:0); enzyme: Glycerol-3-phosphate acyltransferase (GPAM)
3. LysoPA(8:0/0:0) + Isooctadecanoyl-CoA => Coenzyme A + PA(8:0/i-18:0); enzyme: 1-Acyl-sn-glycerol-3-phosphate acyltransferase epsilon

Proteins
Glycerol-3-phosphate dehydrogenase [NAD(+)], cytoplasmic (GPD1, P21695); 1-Acyl-sn-glycerol-3-phosphate acyltransferase epsilon (AGPAT5, Q9NUQ2); Phosphatidate cytidylyltransferase 2 (CDS2, O95674); CDP-diacylglycerol--glycerol-3-phosphate 3-phosphatidyltransferase, mitochondrial (PGS1, Q32NB8); Phosphatidylglycerophosphatase and protein-tyrosine phosphatase 1 (PTPMT1, Q8WUK0); Cardiolipin synthase (CRLS1, Q9UJA2); Glycerol-3-phosphate acyltransferase

Genes in the diagram
GPAM

Metabolites
Coenzyme A; Cytidine monophosphate; Cytidine triphosphate; Dihydroxyacetone phosphate; Glycerol 3-phosphate; Hydrogen Ion; Isooctadecanoyl-CoA; LysoPA(8:0/0:0); NAD; NADH; Octanoyl-CoA; PA(8:0/i-18:0); PG(16:0/16:0); Phosphate; Pyrophosphate; Water

Summary
Cardiolipin (CL) is an important component of the inner mitochondrial membrane where it constitutes about 20% of the total lipid composition. It is essential for the optimal function of numerous enzymes that are involved in mitochondrial energy metabolism (Wikipedia). Cardiolipin biosynthesis occurs mainly in the mitochondria, but there also exists an alternative synthesis route for CDP-diacylglycerol that takes place in the endoplasmic reticulum. This second route may supplement this pathway. All membrane-localized enzymes are coloured dark green in the image. First, dihydroxyacetone phosphate (or glycerone phosphate) from glycolysis is used by the cytosolic enzyme glycerol-3-phosphate dehydrogenase [NAD(+)] to synthesize sn-glycerol 3-phosphate. Second, the mitochondrial outer membrane enzyme glycerol-3-phosphate acyltransferase esterifies an acyl-group to the sn-1 position of sn-glycerol 3-phosphate to form 1-acyl-sn-glycerol 3-phosphate (lysophosphatidic acid or LPA). Third, the enzyme 1-acyl-sn-glycerol-3-phosphate acyltransferase converts LPA into phosphatidic acid (PA or 1,2-diacyl-sn-glycerol 3-phosphate) by esterifying an acyl-group to the sn-2 position of the glycerol backbone. PA is then transferred to the inner mitochondrial membrane to continue cardiolipin synthesis. Fourth, magnesium-dependent phosphatidate cytidylyltransferase catalyzes the conversion of PA into CDP-diacylglycerol. Fifth, CDP-diacylglycerol--glycerol-3-phosphate 3-phosphatidyltransferase synthesizes phosphatidylglycerophosphate (PGP). Sixth, phosphatidylglycerophosphatase and protein-tyrosine phosphatase dephosphorylates PGP to form phosphatidylglycerol (PG). Last, cardiolipin synthase catalyzes the synthesis of cardiolipin by transferring a phosphatidyl group from a second CDP-diacylglycerol to PG. It requires a divalent metal cation cofactor.

References
PMID 16678169, PMID 21173190, PMID 22409430, PMID 16460752, PMID 24549054, PMID 7772607, PMID 14702039, PMID 17974005